Glycosphingolipid biosynthesis - ganglio series in Parabacteroides distasonis (strain ATCC 8503 / DSM 20701 / NCTC 11152)
Subsystem of Path2Models BMID000000140276, a genome-scale metabolic model of Parabacteroides distasonis (strain ATCC 8503 / DSM 20701 / NCTC 11152). It holds 2 reactions and 4 genes.
The model assigns no subsystems; reactions are grouped by the KEGG pathway of their KEGG reaction, so a group may be only a fragment of its pathway. Arrows are two-way because the pipeline did not curate directions.

reaction | equation | compartment | EC | gene rule | PMID
(N-Acetylneuraminyl)-galactosylglucosylceramide N-acetylgalactosaminyltransferase | H(+) + UDP + beta-D-GalNAc-(1->4)-[alpha-Neu5Ac-(2->3)]-beta-D-Gal-(1->4)-beta-D-Glc-(1<->1')-Cer <-> UDP-N-acetyl-alpha-D-galactosamine + alpha-N-acetylneuraminyl-(2->3)-alpha-D-galactosyl-(1->4)-beta-D-glucosyl-(1<->1)-ceramide | intracellular | 2.4.1.165, 2.4.1.92 | BDI_0050 or BDI_0665 or BDI_1272 or BDI_2521 | -
N-Acetyl-D-galactosaminyl-(N-acetylneuraminyl)-D-galactosyl-D- glucosylceramide N-acetylhexosaminohydrolase | H2O + beta-D-GalNAc-(1->4)-[alpha-Neu5Ac-(2->3)]-beta-D-Gal-(1->4)-beta-D-Glc-(1<->1')-Cer <-> N-acetyl-D-galactosamine + alpha-N-acetylneuraminyl-(2->3)-alpha-D-galactosyl-(1->4)-beta-D-glucosyl-(1<->1)-ceramide | intracellular | 3.2.1.52 | BDI_0050 or BDI_0665 or BDI_1272 or BDI_2521 | -

Genes: BDI_0050, BDI_0665, BDI_1272, BDI_2521